Path2Models BMID000000140354: Folate biosynthesis
Organism: Streptomyces cattleya (strain ATCC 35852 / DSM 46488 / JCM 4925 / NBRC 14057 / NRRL 8057)
22 reactions and 24 genes.
The model assigns no subsystems; reactions are grouped by the KEGG pathway of their KEGG reaction, so a group may be only a fragment of its pathway. Arrows are two-way because the pipeline did not curate directions.

1. chorismate:L-glutamine aminotransferase (MNXR30623_i), EC 2.6.1.85
   chorismate(2-) + L-glutamine zwitterion ⇌ 4-amino-4-deoxychorismate(1-) + L-glutamate  (intracellular)
   Genes: SCAT_1462 or SCAT_5490 or MetaCyc_GJCM_1460_MONOMER or MetaCyc_GJCM_3113_MONOMER or MetaCyc_GJCM_5539_MONOMER

2. 4-amino-4-deoxychorismate pyruvate-lyase (MNXR467_i), EC 4.1.3.38
   H(+) + pyruvate + 4-aminobenzoate ⇌ 4-amino-4-deoxychorismate(1-)  (intracellular)
   Genes: MetaCyc_GJCM_5327_MONOMER or MetaCyc_GJCM_5373_MONOMER

3. Tetrahydrofolyl-[Glu](n):L-glutamate gamma-ligase (ADP-forming) (MNXR36005_i), EC 6.3.2.17
   Tetrahydrofolyl-[Glu](n) + ATP + L-glutamate ⇌ Tetrahydrofolyl-[Glu](n) + ADP + phosphate  (intracellular)
   Genes: SCAT_1736

4. Tetrahydrofolate:L-glutamate gamma-ligase (ADP-forming) (MNXR55940_i), EC 6.3.2.17
   ATP + (6S)-5,6,7,8-tetrahydrofolate + L-glutamate ⇌ a tetrahydrofolate-glutamate + ADP + phosphate  (intracellular)
   Genes: SCAT_1736

5. 7,8-dihydropteroate:L-glutamate ligase (ADP-forming) (MNXR32670_i), EC 6.3.2.12, 6.3.2.17
   H(+) + dihydrofolate(2-) + ADP + phosphate ⇌ ATP + L-glutamate + 7,8-dihydropteroate  (intracellular)
   Genes: SCAT_1736

6. 2-amino-4-hydroxy-6-hydroxymethyl-7,8-dihydropteridine-diphosphate:4-aminobenzoate 2-amino-4-hydroxydihydropteridine-6-methenyltransferase (MNXR55231_i), EC 2.5.1.15
   2-Amino-4-hydroxy-6-hydroxymethyl-7,8-dihydropteridine diphosphate + 4-aminobenzoate ⇌ diphosphate(3-) + 7,8-dihydropteroate  (intracellular)
   Genes: SCAT_2649 or SCAT_3998 or MetaCyc_GJCM_2660_MONOMER or MetaCyc_GJCM_4031_MONOMER

7. 2-amino-4-hydroxy-6-hydroxymethyl-7,8-dihydropteridine:4-aminobenzoate 2-amino-4-hydroxydihydropteridine-6-methenyltransferase (MNXR1587_i), EC 2.5.1.15
   H2O + 7,8-dihydropteroate ⇌ 4-aminobenzoate + 2-amino-6-(hydroxymethyl)-7,8-dihydropteridin-4-ol  (intracellular)
   Genes: SCAT_2649 or SCAT_3998

8. ATP:2-amino-4-hydroxy-6-hydroxymethyl-7,8-dihydropteridine 6'-pyrophosphotransferase (MNXR55638_i), EC 2.7.6.3
   H(+) + 2-Amino-4-hydroxy-6-hydroxymethyl-7,8-dihydropteridine diphosphate + AMP ⇌ ATP + 2-amino-6-(hydroxymethyl)-7,8-dihydropteridin-4-ol  (intracellular)
   Genes: SCAT_2646 or MetaCyc_GJCM_2657_MONOMER

9. 2-amino-4-hydroxy-6-(D-erythro-1,2,3-trihydroxypropyl)-7,8-dihydropteridine glycolaldehyde-lyase (MNXR1567_i), EC 4.1.2.25
   7,8-dihydroneopterin ⇌ glycolaldehyde + 2-amino-6-(hydroxymethyl)-7,8-dihydropteridin-4-ol  (intracellular)
   Genes: SCAT_2647 or MetaCyc_GJCM_2658_MONOMER

10. GTP 8,9-lyase (cyclic pyranopterin monophosphate-forming) (MNXR61132_i), EC 4.1.99.18
   H2O + GTP ⇌ diphosphate(3-) + cyclic pyranopterin monophosphate hydrate  (intracellular)
   Genes: SCAT_1021 or SCAT_2193

11. R09395 (MNXR61133_i)
   cyclic pyranopterin monophosphate hydrate + 2 a sulfur acceptor ⇌ Molybdopterin  (intracellular)
   Genes: SCAT_4062

12. R04638 (MNXR1717_i), EC 3.6.1.-, 3.6.1.n4
   H2O + 7,8-dihydroneopterin 3'-triphosphate(4-) ⇌ H(+) + diphosphate(3-) + 7,8-dihydroneopterin 3'-phosphate(2-)  (intracellular)

13. R04621 (MNXR1716_i), EC 3.6.1.-
   phosphate + 7,8-dihydroneopterin ⇌ 7,8-dihydroneopterin 3'-phosphate(2-) + H2O  (intracellular)

14. GTP 8,9-hydrolase (MNXR59148_i), EC 3.5.4.16
   H(+) + H2O + GTP ⇌ Formamidopyrimidine nucleoside triphosphate  (intracellular)
   Genes: SCAT_2652

15. formamidopyrimidine nucleoside triphosphate amidohydrolase (MNXR59764_i), EC 3.5.4.16
   H2O + Formamidopyrimidine nucleoside triphosphate ⇌ 2 H(+) + formate + triaminopyrimidine triphosphate  (intracellular)
   Genes: SCAT_2652

16. 2,5-Diaminopyrimidine nucleoside triphosphate mutase (MNXR59765_i), EC 3.5.4.16
   H(+) + triaminopyrimidine triphosphate ⇌ 2,5-Diamino-6-(5'-triphosphoryl-3',4'-trihydroxy-2'-oxopentyl)- amino-4-oxopyrimidine  (intracellular)
   Genes: SCAT_2652

17. 2-Amino-4-hydroxy-6-(erythro-1,2,3-trihydroxypropyl) dihydropteridine triphosphate hydrolase (MNXR59688_i), EC 3.5.4.16
   H(+) + H2O + 7,8-dihydroneopterin 3'-triphosphate(4-) ⇌ 2,5-Diamino-6-(5'-triphosphoryl-3',4'-trihydroxy-2'-oxopentyl)- amino-4-oxopyrimidine  (intracellular)
   Genes: SCAT_2652

18. 7-carboxy-7-carbaguanine:ammonia ligase (ADP-forming) (MNXR19155_i), EC 6.3.4.20
   H(+) + H2O + 7-cyano-7-deazaguanine + ADP + phosphate ⇌ NH4(+) + ATP + 7-carboxy-7-deazaguanine  (intracellular)
   Genes: SCAT_0573

19. 5,6,7,8-tetrahydrofolate:NADP+ oxidoreductase (MNXR1561_i), EC 1.5.1.3
   H(+) + dihydrofolate(2-) + NADPH ⇌ NADP(+) + (6S)-5,6,7,8-tetrahydrofolate  (intracellular)

20. 2-Amino-4-hydroxy-6-(erythro-1,2,3-trihydroxypropyl) dihydropteridine triphosphate phosphohydrolase (alkaline optimum) (MNXR603_i), EC 3.1.3.1
   3 H2O + 7,8-dihydroneopterin 3'-triphosphate(4-) ⇌ 2 H(+) + 3 phosphate + 7,8-dihydroneopterin  (intracellular)
   Genes: SCAT_5710

21. 2-amino-4-hydroxy-6-(erythro-1,2,3-trihydroxypropyl) dihydropteridine triphosphate lyase (MNXR4511_i), EC 4.2.3.12
   H(+) + triphosphate(4-) + 6-pyruvoyl-5,6,7,8-tetrahydropterin ⇌ H(+) + 7,8-dihydroneopterin 3'-triphosphate(4-)  (intracellular)
   Genes: SCAT_0572 or MetaCyc_GJCM_574_MONOMER

22. 7,8-dihydroneopterin 3'-triphosphate acetaldehyde-lyase (6-carboxy-5,6,7,8-tetrahydropterin and triphosphate-forming) (MNXR19140_i), EC 4.1.2.50
   H(+) + H2O + 7,8-dihydroneopterin 3'-triphosphate(4-) ⇌ 2 H(+) + 6-carboxy-5,6,7,8-tetrahydropterin + triphosphate(4-) + acetaldehyde  (intracellular)
   Genes: SCAT_0572